One subsystem of B2M13 (sirno/niche_expansion_data), a genome-scale metabolic model of an organism or community that the file does not name: 3 reactions and 2 genes.
The model file names no subsystems; reactions are grouped by the subsystem or pathway that their identifiers have in BiGG, VMH, KEGG or MetaCyc, so a group may be only a fragment of its pathway.

1. DCTP deaminase, EC 3.5.4.13
   CTP + H+ + H2O => Ammonium + UTP  (cytosol)
   Genes: SEED_fig_6666666_289157_peg_531

2. ITP:cytidine 5'-phosphotransferase, EC 2.7.1.48
   Cytidine + ITP => CMP + H+ + IDP  (cytosol)
   Genes: SEED_fig_6666666_289157_peg_1755

3. Uridine kinase (ITP:Uridine), EC 2.7.1.48
   ITP + Uridine => H+ + IDP + UMP  (cytosol)
   Genes: SEED_fig_6666666_289157_peg_1755

Subsystem: Pyrimidine metabolism